Purine metabolism in Escherichia coli
Subsystem of Escherichia_coli_str__K-12_substr__MG1655_SEED_model (cdanielmachado/carveme_paper), a genome-scale metabolic model of Escherichia coli. It holds 75 reactions and 59 genes.
The model file names no subsystems; reactions are grouped by the subsystem or pathway that their identifiers have in BiGG, VMH, KEGG or MetaCyc, so a group may be only a fragment of its pathway.

1. S ureidoglycolate amidohydrolase decarboxylating, EC 3.5.1.116, 3.5.3.19
   H2O + 2 H+ + Ureidoglycolate => CO2 + 2 NH3 + Glyoxalate  (cytosol_0)
   Genes: allA

2. ATP:AMP phosphotransferase, EC 2.7.4.3
   ATP + AMP + H+ <=> 2 ADP  (cytosol_0)
   Genes: adk

3. AMP phosphoribohydrolase, EC 3.2.2.4
   H2O + AMP <=> ribose-5-phosphate + Adenine  (cytosol_0)
   Genes: amn

4. Adenine aminohydrolase, EC 3.5.4.2
   H2O + H+ + Adenine => NH3 + HYXN  (cytosol_0)
   Genes: adeD

5. IMP diphosphate phospho D ribosyltransferase, EC 2.4.2.8
   PRPP + HYXN => PPi + H+ + IMP  (cytosol_0)
   Genes: hpt

6. IMP:L-aspartate ligase (GDP-forming), EC 6.3.4.4
   GTP + L-Aspartate + IMP => Phosphate + GDP + 2 H+ + Adenylosuccinate  (cytosol_0)
   Genes: purA

7. N6 1 2 dicarboxyethylAMP AMP lyase fumarate forming, EC 4.3.2.2
   Adenylosuccinate <=> AMP + Fumarate  (cytosol_0)
   Genes: purB or purB

8. 1 5 Phosphoribosyl 5 amino 4 N succinocarboxamide imidazole AMP lyase, EC 4.3.2.2
   SAICAR <=> H+ + Fumarate + AICAR  (cytosol_0)
   Genes: purB or purB

9. 10 Formyltetrahydrofolate 5 phosphoribosyl 5 amino 4 imidazolecarboxamide formyltransferase, EC 2.1.2.3
   10-Formyltetrahydrofolate + AICAR <=> Tetrahydrofolate + FAICAR  (cytosol_0)
   Genes: purH and purH

10. 10 Formyltetrahydrofolate 5 phosphoribosylglycinamide formyltransferase, EC 2.1.2.2
   10-Formyltetrahydrofolate + GAR <=> H+ + Tetrahydrofolate + N-Formyl-GAR  (cytosol_0)
   Genes: purN or purN

11. 5 Phosphoribosylformylglycinamide L glutamine amido ligase ADP forming, EC 6.3.5.3
   H2O + ATP + L-Glutamine + N-Formyl-GAR => ADP + Phosphate + L-Glutamate + H+ + 5'-Phosphoribosylformylglycinamidine  (cytosol_0)
   Genes: purL and unknown gene and purL

12. 2 Formamido N1 5 phosphoribosylacetamidine cyclo ligase ADP forming, EC 6.3.3.1
   ATP + 5'-Phosphoribosylformylglycinamidine <=> ADP + Phosphate + H+ + AIR  (cytosol_0)
   Genes: purM or purM

13. IMP 1,2-hydrolase (decyclizing), EC 2.1.2.3, 3.5.4.10
   H2O + IMP <=> FAICAR  (cytosol_0)
   Genes: purH and purH

14. Inosine 5'-monophosphate phosphohydrolase, EC 3.1.3.5, 3.1.3.99
   H2O + IMP => Phosphate + Inosine  (cytosol_0)
   Genes: ushA

15. inosine phosphate alpha D ribosyltransferase, EC 2.4.2.1, 2.4.2.15
   Phosphate + Inosine <=> HYXN + Ribose 1-phosphate  (cytosol_0)
   Genes: deoD or xapA

16. hypoxanthine NAD plus oxidoreductase, EC 1.17.1.4
   H2O + NAD + HYXN <=> NADH + H+ + XAN  (cytosol_0)
   Genes: paoB or xdhA or xdhB or xdhC

17. xanthine:NAD+ oxidoreductase, EC 1.1.1.204, 1.17.1.4
   H2O + NAD + XAN => NADH + H+ + Urate  (cytosol_0)
   Genes: paoB or (xdhC and xdhB and xdhA)

18. Xanthosine ribohydrolase, EC 3.2.2.1, 3.2.2.8
   H2O + Xanthosine <=> D-Ribose + XAN  (cytosol_0)
   Genes: rihB or rihC

19. Adenosine ribohydrolase, EC 3.2.2.1, 3.2.2.7, 3.2.2.8
   H2O + Adenosine <=> D-Ribose + Adenine  (cytosol_0)
   Genes: rihB or rihC

20. Inosine ribohydrolase, EC 3.2.2.1, 3.2.2.2, 3.2.2.8
   H2O + Inosine <=> D-Ribose + HYXN  (cytosol_0)
   Genes: rihB or rihC

21. Guanosine ribohydrolase, EC 3.2.2.1, 3.2.2.8
   H2O + Guanosine <=> D-Ribose + Guanine  (cytosol_0)
   Genes: rihC or rihB

22. guanosine phosphate alpha D ribosyltransferase, EC 2.4.2.1, 2.4.2.15
   Phosphate + Guanosine <=> Guanine + Ribose 1-phosphate  (cytosol_0)
   Genes: deoD or xapA

23. GMP diphosphate 5 phospho alpha D ribosyltransferase, EC 2.4.2.22, 2.4.2.7, 2.4.2.8
   PRPP + Guanine => PPi + H+ + GMP  (cytosol_0)
   Genes: hpt or gpt

24. inosine 5 phosphate NADP plus oxidoreductase aminating, EC 1.6.6.8, 1.7.1.7
   NADPH + 2 H+ + GMP => NADP + NH3 + IMP  (cytosol_0)
   Genes: guaC

25. IMP:NAD+ oxidoreductase, EC 1.1.1.205
   H2O + NAD + IMP <=> NADH + H+ + XMP  (cytosol_0)
   Genes: guaB

26. Xanthosine 5'-phosphate phosphohydrolase, EC 3.1.3.5
   H2O + XMP => Phosphate + Xanthosine  (cytosol_0)
   Genes: ushA

27. Xanthosine:orthophosphate ribosyltransferase, EC 2.4.2.-, 2.4.2.1
   Phosphate + Xanthosine <=> XAN + Ribose 1-phosphate  (cytosol_0)
   Genes: deoD or xapA

28. XMP:pyrophosphate phosphoribosyltransferase, EC 2.4.2.22, 2.4.2.8
   PRPP + XAN => PPi + H+ + XMP  (cytosol_0)
   Genes: hpt or gpt

29. Adenosine phosphate alpha D ribosyltransferase, EC 2.4.2.1
   Phosphate + Adenosine <=> Adenine + Ribose 1-phosphate  (cytosol_0)
   Genes: deoD or xapA

30. AMP diphosphate phospho D ribosyltransferase, EC 2.4.2.7, 2.4.2.8
   PRPP + Adenine => PPi + AMP + H+  (cytosol_0)
   Genes: apt

31. Deoxyadenosine:orthophosphate ribosyltransferase, EC 2.4.2.1
   Phosphate + Deoxyadenosine <=> Adenine + deoxyribose-1-phosphate  (cytosol_0)
   Genes: deoD or xapA

32. Deoxyguanosine:orthophosphate ribosyltransferase, EC 2.4.2.1, 2.4.2.4
   Phosphate + Deoxyguanosine <=> Guanine + deoxyribose-1-phosphate  (cytosol_0)
   Genes: deoD or xapA

33. Guanine aminohydrolase, EC 3.5.4.3
   H2O + H+ + Guanine => NH3 + XAN  (cytosol_0)
   Genes: guaD or add

34. Deoxyinosine:orthophosphate ribosyltransferase, EC 2.4.2.1, 2.4.2.4
   Phosphate + Deoxyinosine <=> HYXN + deoxyribose-1-phosphate  (cytosol_0)
   Genes: deoD or xapA

35. ATP:inosine 5'-phosphotransferase, EC 2.7.1.73
   ATP + Inosine <=> ADP + H+ + IMP  (cytosol_0)
   Genes: gsk

36. Guanosine 5'-monophosphate phosphohydrolase, EC 3.1.3.5
   H2O + GMP => Phosphate + Guanosine  (cytosol_0)
   Genes: ushA

37. ATP guanosine 5 phosphotransferase, EC 2.7.1.73
   ATP + Guanosine <=> ADP + H+ + GMP  (cytosol_0)
   Genes: gsk

38. Guanosine 3',5'-cyclic phosphate 5'-nucleotidohydrolase, EC 3.1.4.17, 3.1.4.35
   H2O + cGMP <=> H+ + GMP  (cytosol_0)
   Genes: cpdA

39. ATP GMP phosphotransferase, EC 2.7.4.8
   ATP + H+ + GMP <=> ADP + GDP  (cytosol_0)
   Genes: (gmk or phnN) or (gmk or phnN)

40. 1-(5-Phospho-D-ribosyl)-5-amino-4-imidazolecarboxylate carboxy-lyase, EC 4.1.1.21
   H+ + 5'-Phosphoribosyl-4-carboxy-5-aminoimidazole => CO2 + AIR  (cytosol_0)
   Genes: (purK and purE) or purK or purE

41. 2'-Deoxyguanosine 5'-monophosphate phosphohydrolase, EC 3.1.3.5
   H2O + dGMP => Phosphate + Deoxyguanosine  (cytosol_0)
   Genes: ushA

42. 2 Deoxyguanosine 5 triphosphate oxydized thioredoxin 2 oxidoreductase, EC 1.17.4.2
   GTP + trdrd => H2O + dGTP + trdox  (cytosol_0)
   Genes: nrdD

43. ATP dGDP phosphotransferase, EC 2.7.4.6
   ATP + dGDP <=> ADP + dGTP  (cytosol_0)
   Genes: ndk

44. (S)-Ureidoglycolate:NADP+ oxidoreductase, EC 1.1.1.154
   NADP + Ureidoglycolate <=> NADPH + H+ + Oxalurate  (cytosol_0)
   Genes: allD or allD

45. (S)-Ureidoglycolate:NAD+ oxidoreductase, EC 1.1.1.154, 1.1.1.350
   NAD + Ureidoglycolate <=> NADH + H+ + Oxalurate  (cytosol_0)
   Genes: allD or allD

46. 5 phosphoribosylamine diphosphate phospho alpha D ribosyltransferase glutamate amidating, EC 2.4.2.14
   H2O + L-Glutamine + PRPP => PPi + L-Glutamate + H+ + 5-Phosphoribosylamine  (cytosol_0)
   Genes: purF or trpD

47. 5-Phospho-D-ribosylamine:glycine ligase (ADP-forming), EC 6.3.4.13
   ATP + Glycine + 5-Phosphoribosylamine => ADP + Phosphate + H+ + GAR  (cytosol_0)
   Genes: purD

48. ATP GDP phosphotransferase, EC 2.7.4.6
   ATP + GDP <=> ADP + GTP  (cytosol_0)
   Genes: ndk

49. Adenosine 5'-monophosphate phosphohydrolase, EC 3.1.3.5
   H2O + AMP => Phosphate + Adenosine  (cytosol_0)
   Genes: ushA

50. ATP:adenosine 5'-phosphotransferase, EC 2.7.1.20, 2.7.1.74
   ATP + Adenosine <=> ADP + AMP + H+  (cytosol_0)
   Genes: coaE

51. Adenosine aminohydrolase, EC 3.5.4.4
   H2O + H+ + Adenosine => NH3 + Inosine  (cytosol_0)
   Genes: add

52. P1 P4 bis5 adenosyl tetraphosphate nucleotidebisphosphohydrolase, EC 3.6.1.41
   H2O + AppppA => 2 ADP  (cytosol_0)
   Genes: apaH

53. ATP:(d)GMP phosphotransferase, EC 2.7.4.12, 2.7.4.8
   ATP + H+ + dGMP <=> ADP + dGDP  (cytosol_0)
   Genes: (gmk or phnN) or (gmk or phnN)

54. 1 5 Phosphoribosyl 5 amino 4 carboxyimidazole L aspartate ligase ADP forming, EC 6.3.2.6
   ATP + L-Aspartate + 5'-Phosphoribosyl-4-carboxy-5-aminoimidazole => ADP + Phosphate + H+ + SAICAR  (cytosol_0)
   Genes: purC or purM

55. ATP IDP phosphotransferase, EC 2.7.4.6
   ATP + IDP <=> ADP + ITP  (cytosol_0)
   Genes: ndk

56. ADPribose ribophosphohydrolase, EC 3.6.1.-, 3.6.1.13, 3.6.1.21
   H2O + ADPribose => AMP + 2 H+ + ribose-5-phosphate  (cytosol_0)
   Genes: nudF

57. 2 Deoxyadenosine 5 diphosphate oxidized thioredoxin 2 oxidoreductase, EC 1.17.4.1
   ADP + trdrd => H2O + dADP + trdox  (cytosol_0)
   Genes: nrdB or (nrdF and nrdI and nrdE) or nrdA

58. ATP dAMP phosphotransferase, EC 2.7.4.11, 2.7.4.3
   ATP + H+ + dAMP <=> ADP + dADP  (cytosol_0)
   Genes: adk

59. ATP dADP phosphotransferase, EC 2.7.4.6
   ATP + dADP <=> ADP + dATP  (cytosol_0)
   Genes: ndk

60. ATP:sulfate adenylyltransferase, EC 2.7.7.4
   ATP + Sulfate <=> PPi + APS  (cytosol_0)
   Genes: cysD or cysN

61. ATP:adenylylsulfate 3'-phosphotransferase, EC 2.7.1.25
   ATP + APS <=> ADP + 3-phosphoadenylylsulfate + H+  (cytosol_0)
   Genes: cysC

62. ATP GTP 3 diphosphotransferase, EC 2.7.6.5
   ATP + GTP <=> AMP + 2 H+ + Guanosine 5'-triphosphate,3'-diphosphate  (cytosol_0)
   Genes: relA or spoT

63. Guanosine 3'-diphosphate 5'-triphosphate 5'-phosphohydrolase, EC 3.6.1.11, 3.6.1.40
   H2O + Guanosine 5'-triphosphate,3'-diphosphate => Phosphate + H+ + Guanosine 3',5'-bis(diphosphate)  (cytosol_0)
   Genes: gpp

64. guanosine 3 5 bisdiphosphate 3 diphosphohydrolase, EC 3.1.7.2
   H2O + Guanosine 3',5'-bis(diphosphate) => PPi + GDP  (cytosol_0)
   Genes: relA or spoT

65. ATP diphosphate lyase cyclizing 3 5 cyclic AMP forming, EC 4.6.1.1
   ATP => PPi + H+ + cAMP  (cytosol_0)
   Genes: (ygiF or cyaA) or (ygiF or cyaA)

66. Adenosine 3',5'-phosphate 5'-nucleotidohydrolase, EC 3.1.4.17, 3.1.4.53
   H2O + cAMP <=> AMP + H+  (cytosol_0)
   Genes: cpdA

67. 2',3'-Cyclic AMP 3'-nucleotidohydrolase, EC 3.1.4.16
   H2O + 2',3'-Cyclic AMP => H+ + 3'-AMP  (cytosol_0)
   Genes: cpdB

68. 2',3'-Cyclic GMP 3'-nucleotidohydrolase, EC 3.1.4.16
   H2O + 2',3'-Cyclic GMP => H+ + Gp  (cytosol_0)
   Genes: cpdB

69. 2'-Deoxyadenosine 5'-monophosphate phosphohydrolase, EC 3.1.3.5
   H2O + dAMP => Phosphate + Deoxyadenosine  (cytosol_0)
   Genes: ushA

70. Deoxyadenosine aminohydrolase, EC 3.5.4.4
   H2O + H+ + Deoxyadenosine => NH3 + Deoxyinosine  (cytosol_0)
   Genes: add

71. 2 Deoxyguanosine 5 diphosphate oxidized thioredoxin 2 oxidoreductase, EC 1.17.4.1
   GDP + trdrd => H2O + dGDP + trdox  (cytosol_0)
   Genes: nrdB or (nrdF and nrdI and nrdE) or nrdA

72. ATP:carbamate phosphotransferase, EC 2.7.2.2
   ATP + CO2 + NH3 <=> ADP + 2 H+ + Carbamoylphosphate  (cytosol_0)
   Genes: yahI or ybcF

73. 5-Hydroxyisourate amidohydrolase, EC 3.5.2.17
   H2O + 5-Hydroxyisourate => H+ + 5-Hydroxy-2-oxo-4-ureido-2,5-dihydro-1H-imidazole-5-carboxylate  (cytosol_0)
   Genes: pyrC

74. rxn04457
   5-Hydroxy-2-oxo-4-ureido-2,5-dihydro-1H-imidazole-5-carboxylate => CO2 + (R)-Allantoin  (cytosol_0)
   Genes: unknown gene

75. 2 Deoxyadenosine 5 triphosphate oxydized thioredoxin 2 oxidoreductase, EC 1.17.4.2
   ATP + trdrd => H2O + dATP + trdox  (cytosol_0)
   Genes: nrdD